Citrate cycle (TCA cycle) in an organism or community that the file does not name
Subsystem of 1496.6009.PATRIC.KEGGprot.bhi (csbl/cdifficile_diet_interactions), a genome-scale metabolic model of an organism or community that the file does not name. It holds 5 reactions and 5 genes.
The model file names no subsystems; reactions are grouped by the subsystem or pathway that their identifiers have in BiGG, VMH, KEGG or MetaCyc, so a group may be only a fragment of its pathway.
Identifiers like abae:CL176_02520 are KEGG genes, often of other species, which seem to stand in for this genome's matching genes.

1. Complex_II (rxn30643_c), EC 1.3.5.1
   Q + Succinate <=> Fumarate + QH2  (cytosol)
   Genes: abae:CL176_02520

2. Fumarate Hydratase (rxn33856_c), EC 4.2.1.2
   L-Malate <=> H2O + Fumarate  (cytosol)
   Genes: cdf:CD630_10030 or cdf:CD630_10040

3. Aconitate Hydratase (rxn33231_c), EC 4.2.1.3, 4.2.1.4
   Citrate <=> H2O + cis-Aconitate  (cytosol)
   Genes: cdf:CD630_08330

4. Aconitate Hydratase, Cytoplasmic, Putative / Citrate Hydro-Lyase/Aconitase, Putative (rxn34304_c), EC 4.2.1.3
   cis-Aconitate + H2O <=> Isocitrate  (cytosol)
   Genes: cdf:CD630_08330

5. Pyruvic Carboxylase (rxn28116_c), EC 6.4.1.1
   ATP + Pyruvate + H2CO3 => ADP + Phosphate + Oxaloacetate + H+  (cytosol)
   Genes: cdf:CD630_00210